One subsystem of AGORA2 Escherichia coli BCE006 MS 23, a genome-scale metabolic model of Escherichia coli BCE006 MS 23, version 2.01: 38 reactions and 60 genes.

1. 6-phospho-beta-glucosidase, EC 3.2.1.86
   H2O + Salicin 6-phosphate -> 2-(Hydroxymethyl)phenol + D-Glucose 6-phosphate  (cytosol)
   Genes: ECBCE006MS23_RS15960 or WP_001394742.1 or WP_000110363.1 or ECBCE006MS23_RS20960 or WP_000078757.1

2. alpha-D-Glucose 6-phosphate ketol-isomerase, EC 5.3.1.9
   D-Glucose 6-phosphate <-> beta-D-glucose 6-phosphate  (cytosol)
   Genes: WP_000789986.1 or ECBCE006MS23_RS22455

3. beta-D-Glucose 6-phosphate ketol-isomerase, EC 5.3.1.9
   beta-D-glucose 6-phosphate <-> D-Fructose 6-phosphate  (cytosol)
   Genes: WP_000789986.1 or ECBCE006MS23_RS22455

4. Phosphofructokinase, EC 2.7.1.11
   ATP + D-Fructose 6-phosphate -> ADP + D-Fructose 1,6-bisphosphate + H+  (cytosol)
   Genes: 1125637.3.1894_23.peg or 1125637.3.4324_22.peg

5. Fructose-Bisphosphate Aldolase, EC 4.1.2.13
   D-Fructose 1,6-bisphosphate <-> Dihydroxyacetone phosphate + Glyceraldehyde 3-phosphate  (cytosol)
   Genes: 1125637.3.2285_4.peg or 1125637.3.3142_5.peg

6. Triose-Phosphate Isomerase, EC 5.3.1.1
   Dihydroxyacetone phosphate <-> Glyceraldehyde 3-phosphate  (cytosol)
   Genes: 1125637.3.4328_45.peg

7. Glyceraldehyde-3-Phosphate Dehydrogenase, EC 1.2.1.12, 1.2.1.59
   Glyceraldehyde 3-phosphate + NAD+ + phosphate <-> 3-Phospho-D-glyceroyl phosphate + H+ + NADH  (cytosol)
   Genes: 1125637.3.1868_11.peg

8. Acylphosphatase, EC 3.6.1.7
   3-Phospho-D-glyceroyl phosphate + H2O -> 3-Phospho-D-glycerate + H+ + phosphate  (cytosol)
   Genes: ECBCE006MS23_RS05310

9. Phosphoglycerate Kinase, EC 2.7.2.3
   3-Phospho-D-glycerate + ATP <-> 3-Phospho-D-glyceroyl phosphate + ADP  (cytosol)
   Genes: 1125637.3.3143_30.peg

10. Diphosphoglyceromutase, EC 5.4.2.4
   3-Phospho-D-glyceroyl phosphate <-> 2,3-bisphosphonato-D-glycerate(5-) + H+  (cytosol)
   Genes: ECBCE006MS23_RS11545 or ECBCE006MS23_RS11460

11. Phosphoglycerate Mutase, EC 5.4.2.1, 5.4.2.11, 5.4.2.12
   D-Glycerate 2-phosphate <-> 3-Phospho-D-glycerate  (cytosol)
   Genes: 1125637.3.4000_34.peg or 1125637.3.4948_33.peg or 1125637.3.761_33.peg

12. Fructose-Bisphosphatase, EC 3.1.3.11
   D-Fructose 1,6-bisphosphate + H2O -> D-Fructose 6-phosphate + phosphate  (cytosol)
   Genes: 1125637.3.3153_10.peg or 1125637.3.4334_10.peg or 1125637.3.4657_8.peg

13. Glucose-6-Phosphate Isomerase, EC 5.3.1.9
   D-Glucose 6-phosphate <-> D-Fructose 6-phosphate  (cytosol)
   Genes: 1125637.3.4428_27.peg

14. phosphoglucomutase, EC 5.4.2.2
   beta D-Glucose 1-phosphate <-> beta-D-glucose 6-phosphate  (cytosol)
   Genes: (ECBCE006MS23_RS07625 or WP_000775794.1) or (WP_000775794.1 or ECBCE006MS23_RS07625)

15. Phosphoglucomutase, EC 5.4.2.2, 5.4.2.5, 5.4.2.8
   D-Glucose 1-phosphate <-> D-Glucose 6-phosphate  (cytosol)
   Genes: (WP_001297249.1 or ECBCE006MS23_RS03590) or (ECBCE006MS23_RS07625 or WP_000775794.1)

16. Salicin 6 phosphate glucohydrolase, EC 3.2.1.86
   H2O + Salicin 6-phosphate -> 2-(Hydroxymethyl)phenol + beta-D-glucose 6-phosphate  (cytosol)
   Genes: ECBCE006MS23_RS15060 or (WP_000078757.1 or WP_000110363.1 or WP_001394742.1 or ECBCE006MS23_RS15960 or ECBCE006MS23_RS20960) or (WP_000078757.1 or ECBCE006MS23_RS20960 or WP_001394742.1 or ECBCE006MS23_RS15960 or WP_000110363.1)

17. Arbutin 6-phosphate glucohydrolase, EC 3.2.1.86
   Arbutin 6-phosphate + H2O -> D-Glucose 6-phosphate + Hydroquinone  (cytosol)
   Genes: WP_000078757.1 or ECBCE006MS23_RS20960 or WP_001394742.1 or ECBCE006MS23_RS15960 or WP_000110363.1

18. Arbutin 6-phosphate glucohydrolase, EC 3.2.1.86
   Arbutin 6-phosphate + H2O -> beta-D-glucose 6-phosphate + Hydroquinone  (cytosol)
   Genes: ECBCE006MS23_RS15060 or (WP_001394742.1 or ECBCE006MS23_RS15960 or WP_000110363.1 or ECBCE006MS23_RS20960 or WP_000078757.1) or (WP_000078757.1 or ECBCE006MS23_RS15960 or WP_001394742.1 or WP_000110363.1 or ECBCE006MS23_RS20960)

19. alpha-D-Hexose 1-phosphate 1,6-phosphomutase
   alpha-D-Hexose 1-phosphate <-> alpha-D-Hexose 6-phosphate  (cytosol)
   Genes: WP_000775794.1 or ECBCE006MS23_RS07625

20. alcohol dehydrogenase (ethanol), EC 1.1.1.1, 1.1.1.71
   Ethanol + NAD+ <-> Acetaldehyde + H+ + NADH  (cytosol)
   Genes: (ECBCE006MS23_RS23755 or WP_000061766.1 or ECBCE006MS23_RS20130) or (ECBCE006MS23_RS23755 or ECBCE006MS23_RS20130 or WP_000061766.1)

21. Aldehyde Dehydrogenase (Acetaldehyde, NAD), EC 1.2.1.3, 1.2.1.5
   Acetaldehyde + H2O + NAD+ -> Acetate + 2 H+ + NADH  (cytosol)
   Genes: WP_000183980.1 or WP_000153502.1

22. Acetyl Coenzyme A Synthetase, EC 6.2.1.1
   Acetate + ATP + CoA -> Acetyl-CoA + AMP + Diphosphate  (cytosol)
   Genes: WP_000078209.1 or ECBCE006MS23_RS22700

23. pyruvate dehydrogenase (dihydrolipoamide) reversible, EC 2.3.1.12
   S-Acetyldihydrolipoamide + CoA <-> Acetyl-CoA + dihydrolipoamide  (cytosol)
   Genes: ECBCE006MS23_RS00655

24. pyruvate dehydrogenase (dihydrolipoamide dehydrogenase), EC 1.8.1.4
   dihydrolipoamide + NAD+ -> H+ + lipoamide + NADH  (cytosol)
   Genes: ECBCE006MS23_RS00660 or ECBCE006MS23_RS00660 or ECBCE006MS23_RS01685

25. aldehyde dehydrogenase D glyceraldehyde NAD
   D-Glyceraldehyde + H2O + NAD+ -> D-glycerate + 2 H+ + NADH  (cytosol)
   Genes: WP_000153502.1 or WP_000183980.1

26. 6-phospho-beta-glucosidase, EC 3.2.1.86
   6-Phospho-beta-D-glucosyl-(1,4)-D-glucose + H2O -> D-Glucose 6-phosphate + D-glucose  (cytosol)
   Genes: (WP_000078757.1 or ECBCE006MS23_RS20960 or WP_001394742.1 or WP_000110363.1 or ECBCE006MS23_RS15960) or (ECBCE006MS23_RS20960 or WP_001394742.1 or WP_000110363.1 or ECBCE006MS23_RS15960 or WP_000078757.1)

27. aldose 1-epimerase (glucose), reversible, EC 5.1.3.3
   beta D-glucose <-> D-glucose  (cytosol)
   Genes: (WP_001167548.1 or ECBCE006MS23_RS03970) or ECBCE006MS23_RS03985

28. Hexokinase (D-Glucose:ATP), EC 2.7.1.1, 2.7.1.2
   ATP + D-glucose -> ADP + D-Glucose 6-phosphate + H+  (cytosol)
   Genes: WP_000170346.1 or ECBCE006MS23_RS13245

29. Enolase, EC 4.2.1.11
   D-Glycerate 2-phosphate <-> H2O + Phosphoenolpyruvate  (cytosol)
   Genes: 1125637.3.3009_3.peg

30. Pyruvate Kinase, EC 2.7.1.40
   ADP + H+ + Phosphoenolpyruvate -> ATP + Pyruvate  (cytosol)
   Genes: 1125637.3.1763_36.peg or 1125637.3.2041_36.peg

31. L-Lactate Dehydrogenase, EC 1.1.1.27
   L-lactate + NAD+ <-> H+ + NADH + Pyruvate  (cytosol)
   Genes: ECBCE006MS23_RS20230 or ECBCE006MS23_RS20230

32. phosphoenolpyruvate synthase, EC 2.7.9.2
   ATP + H2O + Pyruvate -> AMP + 2 H+ + Phosphoenolpyruvate + phosphate  (cytosol)
   Genes: ECBCE006MS23_RS09285 or WP_001508661.1

33. fructose-1-phosphate kinase, EC 2.7.1.56
   ATP + D-Fructose 1-phosphate -> ADP + D-Fructose 1,6-bisphosphate + H+  (cytosol)
   Genes: (unknown gene and (ECBCE006MS23_RS12175 or WP_000091263.1)) or (ECBCE006MS23_RS03975 or WP_000053455.1)

34. Glucose-1-phosphatase, irreversible
   D-Glucose 1-phosphate + H2O -> D-glucose + phosphate  (cytosol)
   Genes: ECBCE006MS23_RS05565

35. glucose-1-phosphate adenylyltransferase, EC 2.7.7.27
   ATP + D-Glucose 1-phosphate + H+ -> ADP alpha-D-glucoside(2-) + Diphosphate  (cytosol)
   Genes: unknown gene and (WP_000253975.1 or ECBCE006MS23_RS19175)

36. ATPD-glucose 6-phosphotransferase, EC 2.7.1.1
   ATP + beta D-glucose -> ADP + beta-D-glucose 6-phosphate + H+  (cytosol)
   Genes: WP_000170346.1 or ECBCE006MS23_RS13245

37. 3-Phospho-D-erythronate hydro-lyase
   3-Phospho-D-erythronate <-> H2O + Phosphoenol-4-deoxy-3-tetrulosonate  (cytosol)
   Genes: WP_001255601.1 or ECBCE006MS23_RS12665

38. Phosphofructokinase, EC 2.7.1.11
   ATP + D-Tagatose 6-phosphate -> ADP + H+ + D-Tagatose 1,6-biphosphate  (cytosol)
   Genes: ((WP_000091263.1 or ECBCE006MS23_RS12175) and unknown gene) or ECBCE006MS23_RS21940 or (ECBCE006MS23_RS03975 or WP_000053455.1)

Genes: ECBCE006MS23_RS15960, WP_001394742.1, WP_000110363.1, ECBCE006MS23_RS20960, WP_000078757.1, ECBCE006MS23_RS15060, WP_000078209.1, ECBCE006MS23_RS22700, ECBCE006MS23_RS05310, WP_000775794.1, ECBCE006MS23_RS07625, ECBCE006MS23_RS23755, WP_000061766.1, ECBCE006MS23_RS20130, WP_000183980.1, WP_000153502.1, ECBCE006MS23_RS11545, ECBCE006MS23_RS11460, 1125637.3.3009_3.peg, 1125637.3.2285_4.peg, 1125637.3.3142_5.peg, 1125637.3.3153_10.peg, 1125637.3.4334_10.peg, 1125637.3.4657_8.peg, ECBCE006MS23_RS12175, WP_000091263.1, ECBCE006MS23_RS03975, WP_000053455.1, ECBCE006MS23_RS05565, WP_000789986.1, ECBCE006MS23_RS22455, WP_001167548.1, ECBCE006MS23_RS03970, ECBCE006MS23_RS03985, 1125637.3.1868_11.peg, WP_000253975.1, ECBCE006MS23_RS19175, WP_000170346.1, ECBCE006MS23_RS13245, ECBCE006MS23_RS20230, ECBCE006MS23_RS00655, ECBCE006MS23_RS00660, ECBCE006MS23_RS01685, WP_001255601.1, ECBCE006MS23_RS12665, 1125637.3.1894_23.peg, 1125637.3.4324_22.peg, ECBCE006MS23_RS21940, 1125637.3.4428_27.peg, 1125637.3.3143_30.peg, 1125637.3.4000_34.peg, 1125637.3.4948_33.peg, 1125637.3.761_33.peg, WP_001297249.1, ECBCE006MS23_RS03590, ECBCE006MS23_RS09285, WP_001508661.1, 1125637.3.1763_36.peg, 1125637.3.2041_36.peg, 1125637.3.4328_45.peg

Subsystem: Glycolysis/gluconeogenesis